One subsystem of EMBL GEMs Corynebacterium jeikeium K411, a genome-scale metabolic model of Corynebacterium jeikeium K411: 12 reactions and 11 genes.
The model file names no subsystems; reactions are grouped by the subsystem or pathway that their identifiers have in BiGG, VMH, KEGG or MetaCyc, so a group may be only a fragment of its pathway.

1. Homoserine O trans acetylase, EC 2.3.1.31
   Acetyl-CoA + L-Homoserine <=> CoA + O Acetyl L homoserine  (cytosol)
   Genes: WP_011274064.1

2. O acetylhomoserine  thiol  lyase, EC 2.5.1.49
   Hydrogen sulfide + O Acetyl L homoserine => Acetate + H+ + L-Homocysteine  (cytosol)

3. Adenosylhomocysteinase, EC 3.3.1.1
   S-Adenosyl-L-homocysteine + H2O <=> Adenosine + L-Homocysteine  (cytosol)
   Genes: ahcY [WP_005293902_1]

4. Cystathionine beta synthase, EC 4.2.1.22
   L-Homocysteine + L-Serine => L-Cystathionine + H2O  (cytosol)
   Genes: CJEIK_RS10680 [WP_011274263_1]

5. Cystathionine b-lyase, EC 4.4.1.8
   L-Cystathionine + H2O => L-Homocysteine + Ammonium + Pyruvate  (cytosol)
   Genes: CJEIK_RS03105 [WP_005296385_1] or WP_011274063.1

6. Homocysteine S-methyltransferase, EC 2.1.1.10
   S-Adenosyl-L-methionine + L-Homocysteine => S-Adenosyl-L-homocysteine + H+ + L-Methionine  (cytosol)
   Genes: WP_011274208.1

7. Methionine adenosyltransferase, EC 2.5.1.6
   ATP + H2O + L-Methionine => S-Adenosyl-L-methionine + Phosphate + Diphosphate  (cytosol)
   Genes: metK [WP_011273588_1]

8. Methionine oxidation (spontaneous)
   Hydrogen peroxide + L-Methionine => H2O + L-Methionine Sulfoxide  (cytosol)
   Genes: none (spontaneous)

9. L-methionine-S-oxide reductase, EC 1.8.4.14
   L-Methionine Sulfoxide + Reduced thioredoxin => H2O + L-Methionine + Oxidized thioredoxin  (cytosol)
   Genes: (trxA [WP_005292458_1] and msrA [WP_005297304_1]) or (msrA [WP_005297304_1] and WP_011274343.1)

10. Methionine oxidation 2 (spontaneous)
   Hydrogen peroxide + L-Methionine => H2O + L-methionine-R-sulfoxide  (cytosol)
   Genes: none (spontaneous)

11. L-methionine-R-sulfoxide reductase, EC 1.8.4.14
   L-methionine-R-sulfoxide + Reduced thioredoxin => H2O + L-Methionine + Oxidized thioredoxin  (cytosol)
   Genes: msrB [WP_005294999_1]

12. METS, EC 2.1.1.13
   5-Methyltetrahydrofolate + L-Homocysteine => L-Methionine + 5,6,7,8-Tetrahydrofolate  (cytosol)

Subsystem: Methionine Metabolism